# Microbial metabolism in diverse environments - Megasphaera massiliensis
KEGG pathway mmax01120
Organism: Megasphaera massiliensis (Prokaryotes > Bacteria > other Bacillota > Megasphaera)
Derived from the reference map by orthology, which does not show that the pathway is active here.
Class: Pathway map

[Galacturonate degradation, bacteria, galacturonate => pyruvate + glyceraldehyde-3P (module M00631, complete in this genome)]
1) D-Galacturonate <=> D-Tagaturonate (R01983, EC 5.3.1.12). Catalysed by glucuronate isomerase: uxaC (LCQ47_08120).
2) D-Tagaturonate <=> D-Altronate. D-Altronate + NAD+ <=> D-Tagaturonate + NADH + H+ (R02555, EC 1.1.1.58). Catalysed by tagaturonate reductase: LCQ47_08065, LCQ47_08125.
3) D-Altronate <=> 2-Dehydro-3-deoxy-D-gluconate. D-Altronate <=> 2-Dehydro-3-deoxy-D-gluconate + H2O (R01540, EC 4.2.1.7). Catalysed by altronate hydrolase: LCQ47_08070, LCQ47_08130.
4) 2-Dehydro-3-deoxy-D-gluconate <=> 2-Dehydro-3-deoxy-6-phospho-D-gluconate. ATP + 2-Dehydro-3-deoxy-D-gluconate <=> ADP + 2-Dehydro-3-deoxy-6-phospho-D-gluconate (R01541, EC 2.7.1.45). Catalysed by 2-dehydro-3-deoxygluconokinase: LCQ47_08030, LCQ47_08080, LCQ47_08145.
5) 2-Dehydro-3-deoxy-6-phospho-D-gluconate <=> Pyruvate + D-Glyceraldehyde 3-phosphate. 2-Dehydro-3-deoxy-6-phospho-D-gluconate <=> D-Glyceraldehyde 3-phosphate + Pyruvate (R05605, EC 4.1.2.14). Catalysed by 2-dehydro-3-deoxyphosphogluconate aldolase / (4S)-4-hydroxy-2-oxoglutarate aldolase: LCQ47_08035, LCQ47_08085, LCQ47_08150.

[Phosphate acetyltransferase-acetate kinase pathway, acetyl-CoA => acetate (module M00579, complete in this genome)]
1) Acetyl-CoA <=> Acetyl phosphate. Acetyl-CoA + Orthophosphate <=> CoA + Acetyl phosphate (R00230, EC 2.3.1.8). Catalysed by phosphate acetyltransferase: LCQ47_05550, pta (LCQ47_06850).
2) Acetyl phosphate <=> Acetate. ATP + Acetate <=> ADP + Acetyl phosphate (R00315, EC 2.7.2.1). Catalysed by acetate kinase: LCQ47_00400.

[Reductive pentose phosphate cycle (Calvin cycle) (module M00165, partly present)]
1) CO2 + D-Ribulose 1,5-bisphosphate <=> 3-Phospho-D-glycerate. Reaction R00024. No gene is listed for this step.
2) 3-Phospho-D-glycerate <=> 3-Phospho-D-glyceroyl phosphate. ATP + 3-Phospho-D-glycerate <=> ADP + 3-Phospho-D-glyceroyl phosphate (R01512, EC 2.7.2.3). Catalysed by phosphoglycerate kinase: LCQ47_05695.
3) 3-Phospho-D-glyceroyl phosphate <=> D-Glyceraldehyde 3-phosphate. D-Glyceraldehyde 3-phosphate + Orthophosphate + NAD+ <=> 3-Phospho-D-glyceroyl phosphate + NADH + H+ (R01061, EC 1.2.1.12). Catalysed by glyceraldehyde 3-phosphate dehydrogenase (phosphorylating): gap (LCQ47_05710).
4) D-Glyceraldehyde 3-phosphate <=> Glycerone phosphate (R01015, EC 5.3.1.1). Catalysed by triosephosphate isomerase (TIM): LCQ47_05170, tpiA (LCQ47_05690).
5) D-Glyceraldehyde 3-phosphate + Glycerone phosphate <=> D-Fructose 1,6-bisphosphate. D-Fructose 1,6-bisphosphate <=> Glycerone phosphate + D-Glyceraldehyde 3-phosphate (R01068, EC 4.1.2.13). Catalysed by fructose-bisphosphate aldolase, class II: fba (LCQ47_01895).
6) D-Fructose 1,6-bisphosphate <=> D-Fructose 6-phosphate. D-Fructose 1,6-bisphosphate + H2O <=> D-Fructose 6-phosphate + Orthophosphate (R00762, EC 3.1.3.11). Catalysed by fructose-1,6-bisphosphatase II: glpX (LCQ47_09880); fructose-1,6-bisphosphatase III: LCQ47_06060.
7) D-Fructose 6-phosphate + D-Glyceraldehyde 3-phosphate <=> D-Erythrose 4-phosphate + D-Xylulose 5-phosphate (R01067, EC 2.2.1.1). Catalysed by transketolase: LCQ47_02365, LCQ47_02370, LCQ47_04365, LCQ47_04370, LCQ47_08370, LCQ47_08375, tkt (LCQ47_09990), LCQ47_11565, LCQ47_11570.
8) D-Erythrose 4-phosphate + Glycerone phosphate <=> Sedoheptulose 1,7-bisphosphate. Sedoheptulose 1,7-bisphosphate <=> Glycerone phosphate + D-Erythrose 4-phosphate (R01829, EC 4.1.2.13). Catalysed by fructose-bisphosphate aldolase, class II: fba.
9) From the product of step 7: D-Erythrose 4-phosphate + D-Fructose 6-phosphate <=> Sedoheptulose 7-phosphate + D-Glyceraldehyde 3-phosphate. Reaction R08575. No gene is listed for this step.
10) From the product of step 8: Sedoheptulose 1,7-bisphosphate <=> Sedoheptulose 7-phosphate. Reaction R01845. No gene is listed for this step.
11) Sedoheptulose 7-phosphate + D-Glyceraldehyde 3-phosphate <=> D-Ribose 5-phosphate + D-Xylulose 5-phosphate (R01641, EC 2.2.1.1). Catalysed by transketolase: LCQ47_02365, LCQ47_02370, LCQ47_04365, LCQ47_04370, LCQ47_08370, LCQ47_08375, tkt, LCQ47_11565, LCQ47_11570.
12) D-Ribose 5-phosphate <=> D-Ribulose 5-phosphate (R01056, EC 5.3.1.6). Catalysed by ribose 5-phosphate isomerase B: rpiB (LCQ47_04360), rpiB (LCQ47_10555).
13) From the product of step 11: D-Xylulose 5-phosphate <=> D-Ribulose 5-phosphate. D-Ribulose 5-phosphate <=> D-Xylulose 5-phosphate (R01529, EC 5.1.3.1). Catalysed by ribulose-phosphate 3-epimerase: rpe (LCQ47_02560).
14) D-Ribulose 5-phosphate <=> D-Ribulose 1,5-bisphosphate. Reaction R01523. No gene is listed for this step.

[Pentose phosphate pathway (Pentose phosphate cycle) (module M00004, partly present)]
1) beta-D-Glucose 6-phosphate <=> D-Glucono-1,5-lactone 6-phosphate. Reaction R02736 or R10907. No gene is listed for this step.
2) D-Glucono-1,5-lactone 6-phosphate <=> 6-Phospho-D-gluconate. Reaction R02035. No gene is listed for this step.
3) 6-Phospho-D-gluconate <=> D-Ribulose 5-phosphate. 6-Phospho-D-gluconate + NADP+ <=> D-Ribulose 5-phosphate + CO2 + NADPH + H+ (R01528, EC 1.1.1.44). Catalysed by 6-phosphogluconate dehydrogenase: gnd (LCQ47_01955). Alternatively: 6-Phospho-D-gluconate + NAD+ <=> D-Ribulose 5-phosphate + CO2 + NADH + H+ (R10221, EC 1.1.1.343). Catalysed by 6-phosphogluconate dehydrogenase: gnd.
4) D-Ribulose 5-phosphate <=> D-Xylulose 5-phosphate. Reaction R01529 (rpe), as in step 13 of module M00165.
5) From the product of step 3: D-Ribulose 5-phosphate <=> D-Ribose 5-phosphate. Reaction R01056 (rpiB), as in step 12 of module M00165.
6) D-Ribose 5-phosphate + D-Xylulose 5-phosphate <=> Sedoheptulose 7-phosphate + D-Glyceraldehyde 3-phosphate. Reaction R01641 (LCQ47_02365, LCQ47_02370, LCQ47_04365, LCQ47_04370, LCQ47_08370, LCQ47_08375, tkt, LCQ47_11565, LCQ47_11570), as in step 11 of module M00165.
7) Sedoheptulose 7-phosphate + D-Glyceraldehyde 3-phosphate <=> D-Erythrose 4-phosphate + D-Fructose 6-phosphate. Reaction R08575. No gene is listed for this step.
8) D-Erythrose 4-phosphate + D-Xylulose 5-phosphate <=> D-Fructose 6-phosphate + D-Glyceraldehyde 3-phosphate. Reaction R01067 (LCQ47_02365, LCQ47_02370, LCQ47_04365, LCQ47_04370, LCQ47_08370, LCQ47_08375, tkt, LCQ47_11565, LCQ47_11570), as in step 7 of module M00165.
9) D-Fructose 6-phosphate <=> alpha-D-Glucose 6-phosphate. alpha-D-Glucose 6-phosphate <=> D-Fructose 6-phosphate (R13199, EC 5.3.1.9). Catalysed by glucose-6-phosphate isomerase: LCQ47_09685.
10) alpha-D-Glucose 6-phosphate <=> beta-D-Glucose 6-phosphate (R02739, EC 5.3.1.9). Catalysed by glucose-6-phosphate isomerase: LCQ47_09685.

[Reductive acetyl-CoA pathway (Wood-Ljungdahl pathway) (module M00377, partly present)]
1) CO2 <=> CO. CO + H2O + 2 Oxidized ferredoxin <=> CO2 + 2 Reduced ferredoxin + 2 H+ (R07157, EC 1.2.7.4). Catalysed by anaerobic carbon-monoxide dehydrogenase catalytic subunit: cooS (LCQ47_06945).
2) From the substrate of step 1: CO2 <=> Formate. CO2 + Hydrogen <=> Formate (R12754, EC 1.17.98.5). Catalysed by formate dehydrogenase (hydrogenase) / hydrogen-dependent carbon dioxide reductase: fdhF (LCQ47_07100).
3) Formate + Tetrahydrofolate <=> 10-Formyltetrahydrofolate. Tetrahydrofolate + Formate + ATP <=> ADP + Orthophosphate + 10-Formyltetrahydrofolate (R00943, EC 6.3.4.3). Catalysed by formate--tetrahydrofolate ligase: LCQ47_01795.
4) 10-Formyltetrahydrofolate <=> 5,10-Methenyltetrahydrofolate. 5,10-Methenyltetrahydrofolate + H2O <=> 10-Formyltetrahydrofolate + H+ (R01655, EC 3.5.4.9). Catalysed by methylenetetrahydrofolate dehydrogenase (NADP+) / methenyltetrahydrofolate cyclohydrolase: LCQ47_04760.
5) 5,10-Methenyltetrahydrofolate <=> 5,10-Methylenetetrahydrofolate. 5,10-Methylenetetrahydrofolate + NADP+ <=> 5,10-Methenyltetrahydrofolate + NADPH (R01220, EC 1.5.1.5). Catalysed by methylenetetrahydrofolate dehydrogenase (NADP+) / methenyltetrahydrofolate cyclohydrolase: LCQ47_04760.
6) 5,10-Methylenetetrahydrofolate <=> 5-Methyltetrahydrofolate. 5-Methyltetrahydrofolate + NAD+ <=> 5,10-Methylenetetrahydrofolate + NADH + H+ (R07168, EC 1.5.1.54). Catalysed by methylenetetrahydrofolate reductase (NADH): metF (LCQ47_05755).
7) CO + 5-Methyltetrahydrofolate <=> Tetrahydrofolate + Acetyl-CoA. Reaction R02289 then R08433 or R10243. No gene is listed for this step.

[Further reactions]
- Fumarate <=> (S)-Malate. (S)-Malate <=> Fumarate + H2O (R01082, EC 4.2.1.2). Catalysed by fumarate hydratase, class II: fumC (LCQ47_02420).
- Acetoacetyl-CoA <=> Acetyl-CoA. 2 Acetyl-CoA <=> CoA + Acetoacetyl-CoA (R00238, EC 2.3.1.9). Catalysed by acetyl-CoA C-acetyltransferase: LCQ47_04540, LCQ47_04545.
- 2-Hydroxymuconate <=> gamma-Oxalocrotonate (R03966, EC 5.3.2.6). Catalysed by 4-oxalocrotonate tautomerase: LCQ47_00800.
- 4-Hydroxy-2-oxopentanoate <=> Pyruvate + Acetaldehyde. Acetaldehyde + Pyruvate <=> 4-Hydroxy-2-oxopentanoate (R00750, EC 4.1.3.39). Catalysed by 4-hydroxy 2-oxovalerate aldolase: LCQ47_00605.
- 2-Hydroxy-5-methyl-cis,cis-muconate <=> 2-Oxo-5-methyl-cis-muconate (R05389, EC 5.3.2.6). Catalysed by 4-oxalocrotonate tautomerase: LCQ47_00800.
- Acetyl-CoA <=> Pyruvate. 2 Reduced ferredoxin + Acetyl-CoA + CO2 + 2 H+ <=> 2 Oxidized ferredoxin + Pyruvate + CoA (R01196, EC 1.2.7.1). Catalysed by pyruvate-ferredoxin/flavodoxin oxidoreductase: nifJ (LCQ47_00420), nifJ (LCQ47_04750), nifJ (LCQ47_09380).
- Acetyl-CoA <=> Pyruvate. Pyruvate + CoA + Oxidized flavodoxin <=> Acetyl-CoA + CO2 + Reduced flavodoxin (R10866, EC 1.2.8.1). Catalysed by pyruvate-ferredoxin/flavodoxin oxidoreductase: nifJ.
- Pyruvate <=> Phosphoenolpyruvate. ATP + Pyruvate + H2O <=> AMP + Phosphoenolpyruvate + Orthophosphate (R00199, EC 2.7.9.2). Catalysed by pyruvate, water dikinase: ppsA (LCQ47_10320).
- Pyruvate <=> Oxaloacetate. ATP + Pyruvate + HCO3- <=> ADP + Orthophosphate + Oxaloacetate (R00344, EC 6.4.1.1). Catalysed by pyruvate carboxylase: LCQ47_10415.
- (R)-2-Hydroxybutane-1,2,4-tricarboxylate <=> (Z)-But-1-ene-1,2,4-tricarboxylate. (R)-2-Hydroxybutane-1,2,4-tricarboxylate <=> (Z)-But-1-ene-1,2,4-tricarboxylate + H2O (R03444, EC 4.2.1.114). Catalysed by methanogen homoaconitase large subunit: LCQ47_06430.
- (Z)-But-1-ene-1,2,4-tricarboxylate <=> Homoisocitrate. Homoisocitrate <=> (Z)-But-1-ene-1,2,4-tricarboxylate + H2O (R04371, EC 4.2.1.114). Catalysed by methanogen homoaconitase large subunit: LCQ47_06430.
- (R)-2-Hydroxybutane-1,2,4-tricarboxylate <=> Homoisocitrate (R09720, EC 4.2.1.114). Catalysed by methanogen homoaconitase large subunit: LCQ47_06430.
- (R)-(Homo)2-citrate <=> cis-(Homo)2-aconitate. (R)-(Homo)2-citrate <=> cis-(Homo)2-aconitate + H2O (R10392, EC 4.2.1.114). Catalysed by methanogen homoaconitase large subunit: LCQ47_06430.
- cis-(Homo)2-aconitate <=> (-)-threo-Iso(homo)2-citrate. cis-(Homo)2-aconitate + H2O <=> (-)-threo-Iso(homo)2-citrate (R10393, EC 4.2.1.114). Catalysed by methanogen homoaconitase large subunit: LCQ47_06430.
- (R)-(Homo)2-citrate <=> (-)-threo-Iso(homo)2-citrate (R10391, EC 4.2.1.114). Catalysed by methanogen homoaconitase large subunit: LCQ47_06430.
- (R)-(Homo)3-citrate <=> cis-(Homo)3-aconitate. (R)-(Homo)3-citrate <=> cis-(Homo)3-aconitate + H2O (R10395, EC 4.2.1.114). Catalysed by methanogen homoaconitase large subunit: LCQ47_06430.
- cis-(Homo)3-aconitate <=> (-)-threo-Iso(homo)3-citrate. cis-(Homo)3-aconitate + H2O <=> (-)-threo-Iso(homo)3-citrate (R10396, EC 4.2.1.114). Catalysed by methanogen homoaconitase large subunit: LCQ47_06430.
- (R)-(Homo)3-citrate <=> (-)-threo-Iso(homo)3-citrate (R10394, EC 4.2.1.114). Catalysed by methanogen homoaconitase large subunit: LCQ47_06430.
- (R)-3-Hydroxybutanoyl-CoA <=> Crotonoyl-CoA. (R)-3-Hydroxybutanoyl-CoA <=> Crotonoyl-CoA + H2O (R03027, EC 4.2.1.55). Catalysed by 3-hydroxybutyryl-CoA dehydratase: LCQ47_08920.
- Oxaloacetate + Acetyl-CoA <=> Citrate. Citrate + CoA <=> Acetyl-CoA + H2O + Oxaloacetate (R00351, EC 2.3.3.5). Catalysed by 2-methylcitrate synthase: LCQ47_07745.
- 2-Oxoglutarate <=> L-Glutamate. L-Glutamate + NADP+ + H2O <=> 2-Oxoglutarate + Ammonia + NADPH + H+ (R00248, EC 1.4.1.13, 1.4.1.4). Catalysed by glutamate dehydrogenase (NADP+): gdhA (LCQ47_06065); glutamate synthase (NADPH) large chain: gltB (LCQ47_09095); glutamate synthase (NADPH) small chain: LCQ47_06375.
- D-Glycerate <=> 2-Phospho-D-glycerate. D-Glycerate + ATP <=> 2-Phospho-D-glycerate + ADP (R08572, EC 2.7.1.165). Catalysed by glycerate 2-kinase: LCQ47_12045.
- 2-Phospho-D-glycerate <=> Phosphoenolpyruvate. 2-Phospho-D-glycerate <=> Phosphoenolpyruvate + H2O (R00658, EC 4.2.1.11). Catalysed by enolase 1/2/3: eno (LCQ47_08410).
- (3S)-3-Hydroxyadipyl-CoA <=> 3-Oxoadipyl-CoA. (3S)-3-Hydroxyadipyl-CoA + NAD+ <=> 3-Oxoadipyl-CoA + NADH + H+ (R06941, EC 1.1.1.157). Catalysed by 3-hydroxybutyryl-CoA dehydrogenase: LCQ47_11380.
- L-Aspartate <=> 4-Phospho-L-aspartate. ATP + L-Aspartate <=> ADP + 4-Phospho-L-aspartate (R00480, EC 2.7.2.4). Catalysed by aspartate kinase: LCQ47_11910.
- 4-Phospho-L-aspartate <=> L-Aspartate 4-semialdehyde. L-Aspartate 4-semialdehyde + Orthophosphate + NADP+ <=> 4-Phospho-L-aspartate + NADPH + H+ (R02291, EC 1.2.1.11). Catalysed by aspartate-semialdehyde dehydrogenase: LCQ47_04610.
- D-Fructose 6-phosphate <=> D-Fructose 1,6-bisphosphate. ATP + D-Fructose 6-phosphate <=> ADP + D-Fructose 1,6-bisphosphate (R00756, EC 2.7.1.11). Catalysed by 6-phosphofructokinase 1: pfkA (LCQ47_02010), LCQ47_04355.
- Sulfate <=> Adenylyl sulfate. ATP + Sulfate <=> Diphosphate + Adenylyl sulfate (R00529, EC 2.7.7.4). Catalysed by sulfate adenylyltransferase subunit 1: LCQ47_01145.
- Sulfite <=> Hydrogen sulfide. Hydrogen sulfide + 3 NADP+ + 3 H2O <=> Sulfite + 3 NADPH + 3 H+ (R00858, EC 1.8.1.2). Catalysed by anaerobic sulfite reductase subunit C: asrC (LCQ47_01160); anaerobic sulfite reductase subunit A: asrA (LCQ47_01150); anaerobic sulfite reductase subunit B: asrB (LCQ47_01155).
- Adenylyl sulfate <=> Sulfite. AMP + Sulfite + FAD <=> Adenylyl sulfate + FADH2 (R08553, EC 1.8.99.2). Catalysed by adenylylsulfate reductase, subunit A: LCQ47_01130; adenylylsulfate reductase, subunit B: LCQ47_01135.
- Nitrite <=> Ammonia. Ammonia + 2 H2O + 6 Oxidized ferredoxin <=> Nitrite + 6 Reduced ferredoxin + 6 H+ (R00790, EC 1.7.7.1). Catalysed by ferredoxin-nitrite reductase: LCQ47_11865.
- Acetaldehyde <=> Acetate. Acetaldehyde + NAD+ + H2O <=> Acetate + NADH + H+ (R00710, EC 1.2.1.3). Catalysed by aldehyde dehydrogenase (NAD+): LCQ47_03465, LCQ47_11595.
- Acetylene <=> Ethylene. Acetylene + Reduced ferredoxin + 2 H+ + ATP + H2O <=> Ethylene + Oxidized ferredoxin + ADP + Orthophosphate (R05496, EC 1.18.6.1). Catalysed by nitrogenase iron protein NifH: LCQ47_07410, LCQ47_07455.
- Ethylene glycol <=> Glycolaldehyde. Ethylene glycol + NAD+ <=> Glycolaldehyde + NADH + H+ (R01781, EC 1.1.1.77). Catalysed by lactaldehyde reductase: fucO (LCQ47_02315).
- Glycolate <=> Glyoxylate. Glycolate + Oxygen <=> Glyoxylate + Hydrogen peroxide (R00475, EC 1.1.3.15). Catalysed by glycolate dehydrogenase FAD-linked subunit: LCQ47_05045, LCQ47_06325, LCQ47_06915.
- Glycolate <=> Glyoxylate. Glycolate + Acceptor <=> Glyoxylate + Reduced acceptor (R00476, EC 1.1.99.14). Catalysed by glycolate dehydrogenase FAD-linked subunit: LCQ47_05045, LCQ47_06325, LCQ47_06915.
- Pyruvate <=> Phosphoenolpyruvate. ATP + Pyruvate <=> ADP + Phosphoenolpyruvate (R00200, EC 2.7.1.40). Catalysed by pyruvate kinase: pyk (LCQ47_07020), LCQ47_10225.
- (S)-3-Hydroxybutanoyl-CoA <=> Acetoacetyl-CoA. (S)-3-Hydroxybutanoyl-CoA + NADP+ <=> Acetoacetyl-CoA + NADPH + H+ (R01976, EC 1.1.1.157). Catalysed by 3-hydroxybutyryl-CoA dehydrogenase: LCQ47_11380.
- L-Glutamate <=> L-Glutamine. 2 L-Glutamate + NADP+ <=> L-Glutamine + 2-Oxoglutarate + NADPH + H+ (R00114, EC 1.4.1.13). Catalysed by glutamate synthase (NADPH) large chain: gltB; glutamate synthase (NADPH) small chain: LCQ47_06375.
- L-Glutamate <=> L-Glutamyl-tRNA(Glu). tRNA(Glu) + L-Glutamate + ATP <=> L-Glutamyl-tRNA(Glu) + Diphosphate + AMP (R05578, EC 6.1.1.17). Catalysed by glutamyl-tRNA synthetase: gluQRS (LCQ47_03450).
- L-Glutamyl-tRNA(Glu) <=> (S)-4-Amino-5-oxopentanoate. L-Glutamyl-tRNA(Glu) + NADPH + H+ <=> (S)-4-Amino-5-oxopentanoate + tRNA(Glu) + NADP+ (R04109, EC 1.2.1.70). Catalysed by glutamyl-tRNA reductase: hemA (LCQ47_01990).
- (S)-4-Amino-5-oxopentanoate <=> 5-Aminolevulinate. 5-Aminolevulinate <=> (S)-4-Amino-5-oxopentanoate (R02272, EC 5.4.3.8). Catalysed by glutamate-1-semialdehyde 2,1-aminomutase: hemL (LCQ47_01995).
- 5-Aminolevulinate <=> Porphobilinogen. 2 5-Aminolevulinate <=> Porphobilinogen + 2 H2O (R00036, EC 4.2.1.24). Catalysed by porphobilinogen synthase: hemB (LCQ47_01985).
- Porphobilinogen <=> Hydroxymethylbilane. 4 Porphobilinogen + H2O <=> Hydroxymethylbilane + 4 Ammonia (R00084, EC 2.5.1.61). Catalysed by hydroxymethylbilane synthase: hemC (LCQ47_01975).
- Hydroxymethylbilane <=> Uroporphyrinogen III. Hydroxymethylbilane <=> Uroporphyrinogen III + H2O (R03165, EC 4.2.1.75). Catalysed by uroporphyrinogen III methyltransferase / synthase: cobA (LCQ47_01980).
- Uroporphyrinogen III <=> Precorrin 2. 2 S-Adenosyl-L-methionine + Uroporphyrinogen III <=> 2 S-Adenosyl-L-homocysteine + Precorrin 2 (R03194, EC 2.1.1.107). Catalysed by uroporphyrinogen III methyltransferase / synthase: cobA.
- Isocitrate <=> 2-Oxoglutarate. Isocitrate + NAD+ <=> 2-Oxoglutarate + CO2 + NADH + H+ (R00709, EC 1.1.1.41). Catalysed by isocitrate dehydrogenase (NAD+): LCQ47_07750.
- 3-Phospho-D-glycerate <=> 3-Phosphonooxypyruvate. 3-Phospho-D-glycerate + NAD+ <=> 3-Phosphonooxypyruvate + NADH + H+ (R01513, EC 1.1.1.95). Catalysed by D-3-phosphoglycerate dehydrogenase / 2-oxoglutarate reductase: LCQ47_00615, LCQ47_08640, LCQ47_08785, LCQ47_09640, serA (LCQ47_09865).
- D-Ribose 5-phosphate <=> 5-Phospho-alpha-D-ribose 1-diphosphate. ATP + D-Ribose 5-phosphate <=> AMP + 5-Phospho-alpha-D-ribose 1-diphosphate (R01049, EC 2.7.6.1). Catalysed by ribose-phosphate pyrophosphokinase: LCQ47_09355.
- Glutaconyl-1-CoA <=> Crotonoyl-CoA. Glutaconyl-1-CoA <=> Crotonoyl-CoA + CO2 (R03028, EC 1.3.8.6, 7.2.4.5). Catalysed by glutaconyl-CoA/methylmalonyl-CoA decarboxylase subunit gamma: LCQ47_03595.
- L-Serine <=> O-Acetyl-L-serine. L-Serine + Acetyl-CoA <=> O-Acetyl-L-serine + CoA (R00586, EC 2.3.1.30). Catalysed by serine O-acetyltransferase: cysE (LCQ47_06935).
- Hydrogen sulfide + O-Acetyl-L-serine <=> Acetate + L-Cysteine. O-Acetyl-L-serine + Hydrogen sulfide <=> L-Cysteine + Acetate (R00897, EC 2.5.1.47). Catalysed by cysteine synthase: cysK (LCQ47_01105), cysK (LCQ47_06940).
- 2-Phospho-D-glycerate <=> 3-Phospho-D-glycerate (R01518, EC 5.4.2.12). Catalysed by 2,3-bisphosphoglycerate-independent phosphoglycerate mutase: gpmI (LCQ47_05705).
- alpha-D-Glucose 6-phosphate <=> beta-D-Fructose 6-phosphate (R02740, EC 5.3.1.9). Catalysed by glucose-6-phosphate isomerase: LCQ47_09685.
- D-Gluconic acid <=> 6-Phospho-D-gluconate. ATP + D-Gluconic acid <=> ADP + 6-Phospho-D-gluconate (R01737, EC 2.7.1.12). Catalysed by gluconokinase: LCQ47_01960.
- 2-Dehydro-3-deoxy-D-gluconate <=> (4S)-4,6-Dihydroxy-2,5-dioxohexanoate. 2-Dehydro-3-deoxy-D-gluconate + NAD+ <=> (4S)-4,6-Dihydroxy-2,5-dioxohexanoate + NADH + H+ (R01542, EC 1.1.1.127). Catalysed by 2-dehydro-3-deoxy-D-gluconate 5-dehydrogenase: LCQ47_08760.
- L-Aspartate 4-semialdehyde <=> (2S,4S)-4-Hydroxy-2,3,4,5-tetrahydrodipicolinate. L-Aspartate 4-semialdehyde + Pyruvate <=> (2S,4S)-4-Hydroxy-2,3,4,5-tetrahydrodipicolinate + H2O (R10147, EC 4.3.3.7). Catalysed by 4-hydroxy-tetrahydrodipicolinate synthase: dapA (LCQ47_04605), dapA (LCQ47_08635).
- Ammonia <=> L-Glutamine. ATP + L-Glutamate + Ammonia <=> ADP + Orthophosphate + L-Glutamine (R00253, EC 6.3.1.2). Catalysed by glutamine synthetase: LCQ47_02125.
- 3'-Phosphoadenylyl sulfate <=> Adenylyl sulfate. 3'-Phosphoadenylyl sulfate + H2O <=> Adenylyl sulfate + Orthophosphate (R00508, EC 3.1.3.7). Catalysed by bifunctional oligoribonuclease and PAP phosphatase NrnA: LCQ47_00115.
- Hydrogen sulfide <=> Sulfite. Sulfite + 3 NADH + 3 H+ <=> Hydrogen sulfide + 3 NAD+ + 3 H2O (R10146). Catalysed by anaerobic sulfite reductase subunit C: asrC; anaerobic sulfite reductase subunit A: asrA; anaerobic sulfite reductase subunit B: asrB.
- Nitrogen <=> Ammonia. 16 ATP + Nitrogen + 8 Reduced ferredoxin + 8 H+ + 16 H2O <=> 16 Orthophosphate + 16 ADP + 8 Oxidized ferredoxin + 2 Ammonia + Hydrogen (R05185, EC 1.18.6.1). Catalysed by nitrogenase iron protein NifH: LCQ47_07410, LCQ47_07455.
- Parapyruvate <=> Pyruvate. Parapyruvate <=> 2 Pyruvate (R00008, EC 4.1.3.17). Catalysed by 4-hydroxy-4-methyl-2-oxoglutarate aldolase: LCQ47_06415.
- Carbamoyl phosphate <=> Ammonia + CO2. ATP + Ammonia + HCO3- <=> ADP + Carbamoyl phosphate + H2O (R00150, EC 2.7.2.2). Catalysed by carbamate kinase: LCQ47_07175.
- D-Glucose 1-phosphate <=> UDP-glucose. UTP + D-Glucose 1-phosphate <=> Diphosphate + UDP-glucose (R00289, EC 2.7.7.9). Catalysed by UTP--glucose-1-phosphate uridylyltransferase: galU (LCQ47_02245), galU (LCQ47_10710).
- UDP-glucose <=> UDP-glucuronate. UDP-glucose + H2O + 2 NAD+ <=> UDP-glucuronate + 2 NADH + 2 H+ (R00286, EC 1.1.1.22). Catalysed by UDPglucose 6-dehydrogenase: LCQ47_02490.
- 4-Carboxy-4-hydroxy-2-oxoadipate <=> Pyruvate + Oxaloacetate. 4-Carboxy-4-hydroxy-2-oxoadipate <=> Oxaloacetate + Pyruvate (R00350, EC 4.1.3.17). Catalysed by 4-hydroxy-4-methyl-2-oxoglutarate aldolase: LCQ47_06415.
- O-Phospho-L-serine <=> L-Serine. O-Phospho-L-serine + H2O <=> L-Serine + Orthophosphate (R00582, EC 3.1.3.3). Catalysed by phosphoserine phosphatase: LCQ47_09870.
- Ethanol <=> Acetaldehyde. Ethanol + NAD+ <=> Acetaldehyde + NADH + H+ (R00754, EC 1.1.1.1). Catalysed by alcohol dehydrogenase: LCQ47_03805.
- D-Fructose 1-phosphate <=> Glycerone phosphate. D-Fructose 1-phosphate <=> Glycerone phosphate + D-Glyceraldehyde (R02568, EC 4.1.2.13). Catalysed by fructose-bisphosphate aldolase, class II: fba.
- beta-D-Glucose <=> beta-D-Glucose 6-phosphate. ATP + beta-D-Glucose <=> ADP + beta-D-Glucose 6-phosphate (R01600, EC 2.7.1.1). Catalysed by hexokinase: LCQ47_08585, LCQ47_09000.
- alpha-D-Glucose <=> alpha-D-Glucose 6-phosphate. ATP + alpha-D-Glucose <=> ADP + alpha-D-Glucose 6-phosphate (R01786, EC 2.7.1.1). Catalysed by hexokinase: LCQ47_08585, LCQ47_09000.
- D-Glucose 1-phosphate <=> alpha-D-Glucose 6-phosphate (R00959, EC 5.4.2.2). Catalysed by phosphoglucomutase: LCQ47_02115.
- Butanoyl-CoA <=> Crotonoyl-CoA. Butanoyl-CoA + FAD <=> FADH2 + Crotonoyl-CoA (R01175, EC 1.3.8.1). Catalysed by butyryl-CoA dehydrogenase: LCQ47_06135, LCQ47_07605, LCQ47_09435, LCQ47_11725.
- 5-Deoxy-D-glucuronate <=> 2-Deoxy-5-keto-D-gluconic acid (R08503, EC 5.3.1.30). Catalysed by 5-deoxy-glucuronate isomerase: LCQ47_08780.
- D-Glucuronate <=> D-Fructuronate (R01482, EC 5.3.1.12). Catalysed by glucuronate isomerase: uxaC.
- L-Homoserine <=> O-Phospho-L-homoserine. ATP + L-Homoserine <=> ADP + O-Phospho-L-homoserine (R01771, EC 2.7.1.39). Catalysed by homoserine kinase: thrB (LCQ47_10170).
- O-Phospho-L-homoserine <=> L-Threonine. O-Phospho-L-homoserine + H2O <=> L-Threonine + Orthophosphate (R01466, EC 4.2.3.1). Catalysed by threonine synthase: thrC (LCQ47_01605).
- L-Threonine <=> Glycine. L-Threonine <=> Glycine + Acetaldehyde (R00751, EC 4.1.2.48). Catalysed by threonine aldolase: LCQ47_03705.
- L-Homoserine <=> L-Aspartate 4-semialdehyde. L-Homoserine + NAD+ <=> L-Aspartate 4-semialdehyde + NADH + H+ (R01773, EC 1.1.1.3). Catalysed by homoserine dehydrogenase: LCQ47_10165.
- L-Homoserine <=> L-Aspartate 4-semialdehyde. L-Homoserine + NADP+ <=> L-Aspartate 4-semialdehyde + NADPH + H+ (R01775, EC 1.1.1.3). Catalysed by homoserine dehydrogenase: LCQ47_10165.
- L-Homoserine <=> O-Succinyl-L-homoserine. Succinyl-CoA + L-Homoserine <=> CoA + O-Succinyl-L-homoserine (R01777, EC 2.3.1.46). Catalysed by homoserine O-succinyltransferase/O-acetyltransferase: metA (LCQ47_10565).
- L-Rhamnose <=> L-Rhamnulose (R02437, EC 5.3.1.14). Catalysed by L-rhamnose isomerase: LCQ47_02345.
- L-Rhamnulose <=> L-Rhamnulose 1-phosphate. ATP + L-Rhamnulose <=> ADP + L-Rhamnulose 1-phosphate (R03014, EC 2.7.1.5). Catalysed by rhamnulokinase: rhaB (LCQ47_02350).
- L-Rhamnulose 1-phosphate <=> (S)-Lactaldehyde + Glycerone phosphate. L-Rhamnulose 1-phosphate <=> Glycerone phosphate + (S)-Lactaldehyde (R02263, EC 4.1.2.19). Catalysed by rhamnulose-1-phosphate aldolase: rhaD (LCQ47_02340).
- (S)-Lactate <=> (S)-Malate. (S)-Malate <=> (S)-Lactate + CO2 (R11074, EC 4.1.1.101). Catalysed by malolactic enzyme: LCQ47_03895.
- D-Mannonate <=> D-Fructuronate. D-Mannonate + NAD+ <=> D-Fructuronate + NADH + H+ (R02454, EC 1.1.1.57). Catalysed by fructuronate reductase: LCQ47_08100.
- LL-2,6-Diaminoheptanedioate <=> meso-2,6-Diaminoheptanedioate (R02735, EC 5.1.1.7). Catalysed by diaminopimelate epimerase: dapF (LCQ47_07730).
- meso-2,6-Diaminoheptanedioate <=> L-Lysine. meso-2,6-Diaminoheptanedioate <=> L-Lysine + CO2 (R00451, EC 4.1.1.20). Catalysed by diaminopimelate decarboxylase: LCQ47_10860.
- Lactoyl-CoA <=> Propenoyl-CoA. Lactoyl-CoA <=> Propenoyl-CoA + H2O (R02963, EC 4.2.1.54). Catalysed by lactoyl-CoA dehydratase subunit alpha: LCQ47_06145; lactoyl-CoA dehydratase subunit beta: LCQ47_06140.
- L-Fuculose 1-phosphate <=> (S)-Lactaldehyde + Glycerone phosphate. L-Fuculose 1-phosphate <=> Glycerone phosphate + (S)-Lactaldehyde (R02262, EC 4.1.2.17). Catalysed by L-fuculose-phosphate aldolase: LCQ47_02655.
- D-Fructose <=> D-Fructose 1-phosphate. Protein N(pi)-phospho-L-histidine + D-Fructose <=> Protein histidine + D-Fructose 1-phosphate (R03232, EC 2.7.1.202). Catalysed by fructose PTS system EIIBC or EIIC component: LCQ47_07875.
- 2-Carboxy-2,5-dihydro-5-oxofuran-2-acetate <=> 2-Oxo-2,3-dihydrofuran-5-acetate. 2-Carboxy-2,5-dihydro-5-oxofuran-2-acetate <=> 2-Oxo-2,3-dihydrofuran-5-acetate + CO2 (R03470, EC 4.1.1.44). Catalysed by 4-carboxymuconolactone decarboxylase: LCQ47_10760.
- D-Allose 6-phosphate <=> D-Allulose 6-phosphate (R09030, EC 5.3.1.6). Catalysed by ribose 5-phosphate isomerase B: rpiB.
- O-Phospho-L-serine <=> 3-Phosphonooxypyruvate. O-Phospho-L-serine + 2-Oxoglutarate <=> 3-Phosphonooxypyruvate + L-Glutamate (R04173, EC 2.6.1.52). Catalysed by phosphoserine aminotransferase: serC (LCQ47_09860).
- 2,3,4,5-Tetrahydrodipicolinate <=> (2S,4S)-4-Hydroxy-2,3,4,5-tetrahydrodipicolinate. 2,3,4,5-Tetrahydrodipicolinate + NAD+ + H2O <=> (2S,4S)-4-Hydroxy-2,3,4,5-tetrahydrodipicolinate + NADH + H+ (R04198, EC 1.17.1.8). Catalysed by 4-hydroxy-tetrahydrodipicolinate reductase: dapB (LCQ47_04615).
- 2,3,4,5-Tetrahydrodipicolinate <=> (2S,4S)-4-Hydroxy-2,3,4,5-tetrahydrodipicolinate. 2,3,4,5-Tetrahydrodipicolinate + NADP+ + H2O <=> (2S,4S)-4-Hydroxy-2,3,4,5-tetrahydrodipicolinate + NADPH + H+ (R04199, EC 1.17.1.8). Catalysed by 4-hydroxy-tetrahydrodipicolinate reductase: dapB.
- N-Succinyl-LL-2,6-diaminoheptanedioate <=> N-Succinyl-2-L-amino-6-oxoheptanedioate. N-Succinyl-LL-2,6-diaminoheptanedioate + 2-Oxoglutarate <=> N-Succinyl-2-L-amino-6-oxoheptanedioate + L-Glutamate (R04475, EC 2.6.1.17). Catalysed by acetylornithine/N-succinyldiaminopimelate aminotransferase: LCQ47_05765.
- Chloroacetaldehyde <=> Chloroacetic acid. Chloroacetaldehyde + NAD+ + H2O <=> Chloroacetic acid + NADH + H+ (R05286, EC 1.2.1.3). Catalysed by aldehyde dehydrogenase (NAD+): LCQ47_03465, LCQ47_11595.
- trans-3-Chloro-2-propene-1-ol <=> trans-3-Chloroallyl aldehyde. trans-3-Chloro-2-propene-1-ol + NAD+ <=> trans-3-Chloroallyl aldehyde + NADH + H+ (R05233, EC 1.1.1.1). Catalysed by alcohol dehydrogenase: LCQ47_03805.
- trans-3-Chloroallyl aldehyde <=> trans-3-Chloroacrylic acid. trans-3-Chloroallyl aldehyde + H2O <=> trans-3-Chloroacrylic acid + 2 H+ (R05237, EC 1.2.1.3). Catalysed by aldehyde dehydrogenase (NAD+): LCQ47_03465, LCQ47_11595.
- cis-3-Chloro-2-propene-1-ol <=> cis-3-Chloroallyl aldehyde. cis-3-Chloro-2-propene-1-ol + NAD+ <=> cis-3-Chloroallyl aldehyde + NADH + H+ (R05234, EC 1.1.1.1). Catalysed by alcohol dehydrogenase: LCQ47_03805.
- cis-3-Chloroallyl aldehyde <=> cis-3-Chloroacrylic acid. cis-3-Chloroallyl aldehyde + H2O <=> cis-3-Chloroacrylic acid + 2 H+ (R05238, EC 1.2.1.3). Catalysed by aldehyde dehydrogenase (NAD+): LCQ47_03465, LCQ47_11595.
- Lactoyl-CoA <=> (S)-Lactate. Lactoyl-CoA + Acetate <=> (S)-Lactate + Acetyl-CoA (R05508, EC 2.8.3.1). Catalysed by propionate CoA-transferase: LCQ47_02425, pct (LCQ47_06160), LCQ47_07620, LCQ47_08915.
- D-Mannonate <=> 2-Dehydro-3-deoxy-D-gluconate. D-Mannonate <=> 2-Dehydro-3-deoxy-D-gluconate + H2O (R05606, EC 4.2.1.8). Catalysed by mannonate dehydratase: uxuA (LCQ47_08020).
- 1-Hydroxymethylnaphthalene <=> 1-Naphthaldehyde. 1-Hydroxymethylnaphthalene + NAD+ <=> 1-Naphthaldehyde + NADH + H+ (R06917, EC 1.1.1.1). Catalysed by alcohol dehydrogenase: LCQ47_03805.
- (2-Naphthyl)methanol <=> 2-Naphthaldehyde. (2-Naphthyl)methanol + NAD+ <=> 2-Naphthaldehyde + NADH + H+ (R06927, EC 1.1.1.1). Catalysed by alcohol dehydrogenase: LCQ47_03805.
- Phenylacetonitrile <=> Phenylacetic acid. Phenylacetonitrile + 2 H2O <=> Phenylacetic acid + Ammonia (R07855, EC 3.5.5.1). Catalysed by nitrilase: LCQ47_01310.
- Benzonitrile <=> Benzoate. Benzonitrile + 2 H2O <=> Benzoate + Ammonia (R05591, EC 3.5.5.1). Catalysed by nitrilase: LCQ47_01310.
- 2,4-Diamino-6-nitrotoluene <=> 2,4-Diamino-6-hydroxylaminotoluene (R08034, EC 1.2.7.4). Catalysed by anaerobic carbon-monoxide dehydrogenase catalytic subunit: cooS.

[Modules complete in this genome]
- Galacturonate degradation, bacteria, galacturonate => pyruvate + glyceraldehyde-3P (M00631)
- Phosphate acetyltransferase-acetate kinase pathway, acetyl-CoA => acetate (M00579)
